lane122s000519_bin.3.s (franciscozorrilla/soil_auxo): Pentose phosphate pathway
Organism: an organism or community that the file does not name
11 reactions and 14 genes.
The model file names no subsystems; reactions are grouped by the subsystem or pathway that their identifiers have in BiGG, VMH, KEGG or MetaCyc, so a group may be only a fragment of its pathway.

1. Glucose 6-phosphate dehydrogenase (G6PDH2r), EC 1.1.1.363, 1.1.1.49
   D-Glucose 6-phosphate + NADP+ ⇌ 6-phospho-D-glucono-1,5-lactone + H+ + NADPH  (cytosol)
   Genes: NODE_2_length_1032879_cov_58_746783_654 or NODE_5_length_259287_cov_66_290483_11

2. 6-phosphogluconolactonase (PGL), EC 3.1.1.31
   6-phospho-D-glucono-1,5-lactone + H2O → 6-Phospho-D-gluconate + H+  (cytosol)
   Genes: NODE_1_length_1116565_cov_55_245852_947

3. 6-phosphogluconate dehydratase (EDD), EC 4.2.1.12
   6-Phospho-D-gluconate → 2-Dehydro-3-deoxy-D-gluconate 6-phosphate + H2O  (cytosol)
   Genes: NODE_2_length_1032879_cov_58_746783_656 or NODE_4_length_341324_cov_61_954277_47

4. 2-dehydro-3-deoxy-phosphogluconate aldolase (EDA), EC 4.1.2.14, 4.1.2.55
   2-Dehydro-3-deoxy-D-gluconate 6-phosphate → Glyceraldehyde 3-phosphate + Pyruvate  (cytosol)
   Genes: NODE_12_length_108912_cov_62_803859_56

5. Transaldolase (TALA), EC 2.2.1.2
   Glyceraldehyde 3-phosphate + Sedoheptulose 7-phosphate ⇌ D-Erythrose 4-phosphate + D-Fructose 6-phosphate  (cytosol)
   Genes: NODE_3_length_535784_cov_66_947266_282

6. Transketolase (TKT2), EC 2.2.1.1
   D-Erythrose 4-phosphate + D-Xylulose 5-phosphate ⇌ D-Fructose 6-phosphate + Glyceraldehyde 3-phosphate  (cytosol)
   Genes: NODE_3_length_535784_cov_66_947266_159 or NODE_8_length_245290_cov_68_126914_132

7. Transketolase (TKT1), EC 2.2.1.1
   Alpha-D-Ribose 5-phosphate + D-Xylulose 5-phosphate ⇌ Glyceraldehyde 3-phosphate + Sedoheptulose 7-phosphate  (cytosol)
   Genes: NODE_3_length_535784_cov_66_947266_159 or NODE_8_length_245290_cov_68_126914_132

8. Phosphogluconate dehydrogenase (GND), EC 1.1.1.351, 1.1.1.44
   6-Phospho-D-gluconate + NADP+ → CO2 + NADPH + D-Ribulose 5-phosphate  (cytosol)
   Genes: NODE_12_length_108912_cov_62_803859_43 or NODE_15_length_57961_cov_65_445218_8

9. Ribulose 5-phosphate 3-epimerase (RPE), EC 5.1.3.1
   D-Ribulose 5-phosphate ⇌ D-Xylulose 5-phosphate  (cytosol)
   Genes: NODE_1_length_1116565_cov_55_245852_509 or NODE_8_length_245290_cov_68_126914_137

10. Ribose-5-phosphate isomerase (RPI), EC 5.3.1.6
   Alpha-D-Ribose 5-phosphate ⇌ D-Ribulose 5-phosphate  (cytosol)

11. Glucose 6 phosphate isomerase (G6PI), EC 5.1.3.15, 5.3.1.9
   D-Glucose 6-phosphate ⇌ Beta D glucose 6 phosphate  (cytosol)
   Genes: NODE_6_length_251609_cov_64_146280_86